One subsystem of filtered-Reactions.tbl (DriesClose/Validation-PaRMMoSaHN), a genome-scale metabolic model of an organism or community that the file does not name: 5 reactions and 3 genes.

- NAD + 2 GSH <-> H+ + NADH + Oxidized glutathione in the cytosol. glutathione:NAD+ oxidoreductase (EC 1.8.1.7, 1.6.4.2), encoded by KDHFCO_00385 or KDHFCO_12095.
- 2 GSH + NADP <-> H+ + Oxidized glutathione + NADPH in the cytosol. glutathione:NADP+ oxidoreductase (EC 1.8.1.7, 1.6.4.2), encoded by KDHFCO_00385 or KDHFCO_12095.
- 2 GSH + H2O2 -> 2 H2O + Oxidized glutathione in the cytosol. Glutathione:hydrogen-peroxide oxidoreductase (EC 1.11.1.9), encoded by KDHFCO_05710.
- 2 GSH + 5(S)-HPETE -> H2O + Oxidized glutathione + 5-HETE in the cytosol. Glutathione: 5-HPETE oxidoreductase (EC 1.11.1.9), encoded by KDHFCO_05710.
- 2 GSH + 15(S)-HPETE -> H2O + Oxidized glutathione + 15(S)-HETE in the cytosol. Glutathione: 15-HPETE oxidoreductase (EC 1.11.1.9), encoded by KDHFCO_05710.

Subsystem: glutathione-peroxide redox reactions